Pentose phosphate pathway in [Clostridium] sp. CAG:389 (metagenomic species pangenome msp_1139)
Subsystem of Gut microbiome atlas model msp_1139, a genome-scale metabolic model of [Clostridium] sp. CAG:389 (metagenomic species pangenome msp_1139). It holds 7 reactions.
The model file names no subsystems; reactions are grouped by the subsystem or pathway that their identifiers have in BiGG, VMH, KEGG or MetaCyc, so a group may be only a fragment of its pathway.

- Ribose 1-phosphate ⇌ ribose-5-phosphate in the cytosol. D-Ribose 1,5-phosphomutase (EC 5.4.2.2, 5.4.2.7), no gene assigned.
- ATP + ribose-5-phosphate → AMP + PRPP in the cytosol. ATP:D-ribose-5-phosphate pyrophosphotransferase (EC 2.7.6.1), no gene assigned.
- ribose-5-phosphate ⇌ D-Ribulose5-phosphate in the cytosol. D-Ribose-5-phosphate ketol-isomerase (EC 5.3.1.6), no gene assigned.
- D-Ribulose5-phosphate ⇌ D-Xylulose5-phosphate in the cytosol. D-Ribulose-5-phosphate 3-epimerase (EC 5.1.3.1), no gene assigned.
- Glyceraldehyde3-phosphate + Sedoheptulose7-phosphate → ribose-5-phosphate + D-Xylulose5-phosphate in the cytosol. Sedoheptulose-7-phosphate:D-glyceraldehyde-3-phosphate (EC 2.2.1.1), no gene assigned.
- Glyceraldehyde3-phosphate + Sedoheptulose7-phosphate ⇌ D-fructose-6-phosphate + D-Erythrose4-phosphate in the cytosol. Sedoheptulose-7-phosphate:D-glyceraldehyde-3-phosphate (EC 2.2.1.2), no gene assigned.
- ATP + Glycerate → ADP + 2-Phospho-D-glycerate in the cytosol. glycerate kinase (EC 2.7.1.31), no gene assigned.